Cardiolipin Biosynthesis CL(i-12:0/a-13:0/a-15:0/a-17:0) (SMP0049485, PW050393)

Organism: Homo sapiens
Category: Disease

Description
Cardiolipin (CL) is an important component of the inner mitochondrial membrane where it constitutes about 20% of the total lipid composition. It is essential for the optimal function of numerous enzymes that are involved in mitochondrial energy metabolism. (Wikipedia) Cardiolipin biosynthesis occurs mainly in the mitochondria, but there also exists an alternative synthesis route for CDP-diacylglycerol that takes place in the endoplasmic reticulum. This second route may supplement this pathway. All membrane-localized enzymes are coloured dark green in the image. First, dihydroxyacetone phosphate (or glycerone phosphate) from glycolysis is used by the cytosolic enzyme glycerol-3-phosphate dehydrogenase [NAD(+)] to synthesize sn-glycerol 3-phosphate. Second, the mitochondrial outer membrane enzyme glycerol-3-phosphate acyltransferase esterifies an acyl-group to the sn-1 position of sn-glycerol 3-phosphate to form 1-acyl-sn-glycerol 3-phosphate (lysophosphatidic acid or LPA). Third, the enzyme 1-acyl-sn-glycerol-3-phosphate acyltransferase converts LPA into phosphatidic acid (PA or 1,2-diacyl-sn-glycerol 3-phosphate) by esterifying an acyl-group to the sn-2 position of the glycerol backbone. PA is then transferred to the inner mitochondrial membrane to continue cardiolipin synthesis. Fourth, magnesium-dependent phosphatidate cytidylyltransferase catalyzes the conversion of PA into CDP-diacylglycerol. Fifth, CDP-diacylglycerol--glycerol-3-phosphate 3-phosphatidyltransferase synthesizes phosphatidylglycerophosphate (PGP). Sixth, phosphatidylglycerophosphatase and protein-tyrosine phosphatase dephosphorylates PGP to form phosphatidylglycerol (PG). Last, cardiolipin synthase catalyzes the synthesis of cardiolipin by transferring a phosphatidyl group from a second CDP-diacylglycerol to PG. It requires a divalent metal cation cofactor. Newly synthesized cardiolipins undergo remodeling, a process carried out by the enzyme tafazzin. A mutated tafazzin gene disrupts this post-synthetic remodeling and causes Barth syndrome (BTHS), an X-linked human disease (PMID: 16973164). BTHS patients seem to lack acyl specificity and consequently, many potential cardiolipin species can exist (PMID: 16226238).

Steps
1. NADH + Dihydroxyacetone phosphate + Hydrogen Ion => NAD + Glycerol 3-phosphate; enzyme: Glycerol-3-phosphate dehydrogenase [NAD(+)], cytoplasmic (GPD1)
2. Isododecanoyl-CoA + Glycerol 3-phosphate => Coenzyme A + LPA(i-12:0/0:0); enzyme: Glycerol-3-phosphate acyltransferase 1, mitochondrial (GPAM)
3. LPA(i-12:0/0:0) + Anteisotridecanoyl-CoA => Coenzyme A + PA(i-12:0/a-13:0); enzyme: 1-acyl-sn-glycerol-3-phosphate acyltransferase epsilon (AGPAT5)
4. Cytidine triphosphate + PA(i-12:0/a-13:0) => CDP-DG(i-12:0/a-13:0) + Pyrophosphate; enzyme: Phosphatidate cytidylyltransferase 2 (CDS2); EC 2.7.7.41
5. CDP-DG(i-12:0/a-13:0) + Glycerol 3-phosphate => Cytidine monophosphate + PGP(i-12:0/a-13:0); enzyme: CDP-diacylglycerol--glycerol-3-phosphate 3-phosphatidyltransferase, mitochondrial (PGS1); EC 2.7.8.5
6. Water + PGP(i-12:0/a-13:0) => PG(i-12:0/a-13:0) + Phosphate; enzyme: Phosphatidylglycerophosphatase and protein-tyrosine phosphatase 1 (PTPMT1)
7. CDP-DG(a-15:0/a-17:0) + PG(i-12:0/a-13:0) => Cytidine monophosphate + CL(i-12:0/a-13:0/a-15:0/a-17:0); enzyme: Cardiolipin synthase (CRLS1)

Linked pathways
Glycolysis via Dihydroxyacetone phosphate

Proteins
Phosphatidate cytidylyltransferase 2 (CDS2, O95674); Cardiolipin synthase (CRLS1, Q9UJA2); CDP-diacylglycerol--glycerol-3-phosphate 3-phosphatidyltransferase, mitochondrial (PGS1, Q32NB8); Glycerol-3-phosphate acyltransferase 1, mitochondrial (GPAM, Q9HCL2); Glycerol-3-phosphate dehydrogenase [NAD(+)], cytoplasmic (GPD1, P21695); Phosphatidylglycerophosphatase and protein-tyrosine phosphatase 1 (PTPMT1, Q8WUK0); 1-acyl-sn-glycerol-3-phosphate acyltransferase epsilon (AGPAT5, Q9NUQ2)

Metabolites
Anteisotridecanoyl-CoA; CDP-DG(a-15:0/a-17:0); CDP-DG(i-12:0/a-13:0); CL(i-12:0/a-13:0/a-15:0/a-17:0); Coenzyme A; Cytidine monophosphate; Cytidine triphosphate; Dihydroxyacetone phosphate; Glycerol 3-phosphate; Hydrogen Ion; Isododecanoyl-CoA; LPA(i-12:0/0:0); NAD; NADH; PA(i-12:0/a-13:0); PG(i-12:0/a-13:0); PGP(i-12:0/a-13:0); Phosphate; Pyrophosphate; Water

References
PMID 16678169, PMID 21173190, PMID 22409430, PMID 18238778, PMID 16460752, PMID 24549054, PMID 7772607, PMID 14702039, PMID 17974005